Path2Models BMID000000142139: Arginine and proline metabolism
Organism: Cronobacter sakazakii SP291
56 reactions and 40 genes.
The model assigns no subsystems; reactions are grouped by the KEGG pathway of their KEGG reaction, so a group may be only a fragment of its pathway. Arrows are two-way because the pipeline did not curate directions.

- H(+) + L-glutamine zwitterion + ADP + phosphate <=> NH4(+) + ATP + L-glutamate in the intracellular. L-Glutamate:ammonia ligase (ADP-forming) (EC 6.3.1.2), encoded by CSSP291_18755 or CSSP291_08710.
- H2O + L-glutamine zwitterion <=> NH4(+) + L-glutamate in the intracellular. L-Glutamine amidohydrolase (EC 1.4.1.13, 1.4.7.1, 3.5.1.2, 3.5.1.38, 4.3.3.6, 6.3.5.4, 6.3.5.5), encoded by CSSP291_08710 or CSSP291_18755.
- 2 H2O + (S)-1-pyrroline-5-carboxylate + NAD(+) <=> H(+) + NADH(2-) + L-glutamate in the intracellular. (S)-1-pyrroline-5-carboxylate:NAD+ oxidoreductase (EC 1.5.1.-, 1.5.1.12), encoded by CSSP291_10985.
- 2 H2O + (S)-1-pyrroline-5-carboxylate + NADP(+) <=> H(+) + NADPH + L-glutamate in the intracellular. (S)-1-pyrroline-5-carboxylate:NADP+ oxidoreductase (EC 1.5.1.12), encoded by CSSP291_10985.
- H(+) + CoA + N-acetyl-L-glutamate(2-) <=> acetyl-CoA(4-) + L-glutamate in the intracellular. acetyl-CoA:L-glutamate N-acetyltransferase (EC 2.1.4.1, 2.3.1.1), encoded by CSSP291_02535.
- H(+) + N-acetylputrescinium + CoA <=> putrescine + acetyl-CoA(4-) in the intracellular. acetyl-CoA:putrescine N-acetyltransferase (EC 2.3.1.57), encoded by CSSP291_08535.
- H(+) + spermidine(3+) + 5'-S-methyl-5'-thioadenosine <=> putrescine + S-adenosylmethioninaminium in the intracellular. S-adenosylmethioninamine:putrescine 3-aminopropyltransferase (EC 2.5.1.16), encoded by CSSP291_14860.
- H(+) + S-adenosyl-L-methionine <=> CO(2) + S-adenosylmethioninaminium in the intracellular. S-adenosyl-L-methionine carboxy-lyase [(5-deoxy-5-adenosyl)(3-aminopropyl)methylsulfonium-forming] (EC 4.1.1.50), encoded by CSSP291_14865.
- H(+) + 5'-S-methyl-5'-thioadenosine + spermine(4+) <=> spermidine(3+) + S-adenosylmethioninaminium in the intracellular. S-adenosylmethioninamine:spermidine 3-aminopropyltransferase (EC 2.5.1.16, 2.5.1.22), encoded by CSSP291_14860.
- AH2 + propane-1,3-diamine + 4-ammoniobutanal <=> spermidine(3+) + H2O + an oxidized electron acceptor in the intracellular. Spermidine:(acceptor) oxidoreductase (EC 1.5.99.6), encoded by CSSP291_09175.
- H(+) + AH2 + (S)-1-pyrroline-5-carboxylate <=> L-proline + an oxidized electron acceptor in the intracellular. L-proline:(acceptor) oxidoreductase (EC 1.5.99.8), encoded by CSSP291_10985 or CSSP291_13890.
- H(+) + H(+) + NADH(2-) + (S)-1-pyrroline-5-carboxylate <=> L-proline + NAD(+) in the intracellular. L-Proline:NAD+ 5-oxidoreductase (EC 1.5.1.2, 1.5.99.8), encoded by CSSP291_13890 or CSSP291_10985.
- H(+) + H(+) + NADH(2-) + 1-pyrroline-3-hydroxy-5-carboxylate <=> NAD(+) + trans-4-hydroxy-L-proline zwitterion in the intracellular. trans-4-Hydroxy-L-proline:NAD+ 5-oxidoreductase (EC 1.5.1.12, 1.5.1.2), encoded by CSSP291_13890.
- H(+) + H(+) + NADPH + 1-pyrroline-3-hydroxy-5-carboxylate <=> NADP(+) + trans-4-hydroxy-L-proline zwitterion in the intracellular. trans-4-Hydroxy-L-proline:NADP+ 5-oxidoreductase (EC 1.5.1.12, 1.5.1.2), encoded by CSSP291_13890.
- H(+) + FADH2 + 1-pyrroline-3-hydroxy-5-carboxylate <=> trans-4-hydroxy-L-proline zwitterion + FAD in the intracellular. trans-4-Hydroxy-L-proline:(acceptor) oxidoreductase (EC 1.5.-.-, 1.5.1.12, 1.5.99.8), encoded by CSSP291_13890.
- H(+) + N-acetyl-L-gamma-glutamyl phosphate(3-) + NADPH <=> 2-acetamido-5-oxopentanoate + NADP(+) + phosphate in the intracellular. N-acetyl-L-glutamate-5-semialdehyde:NADP+ 5-oxidoreductase (phosphrylating) (EC 1.2.1.38), encoded by CSSP291_17605.
- 2-oxoglutarate + N(2)-acetyl-L-ornithine zwitterion <=> 2-acetamido-5-oxopentanoate + L-glutamate in the intracellular. N2-Acetyl-L-ornithine:2-oxoglutarate aminotransferase (EC 2.6.1.11), encoded by CSSP291_20150.
- N(2)-succinyl-L-ornithinate(1-) + 2-oxoglutarate <=> N-succinyl-L-glutamic 5-semialdehyde(2-) + L-glutamate in the intracellular. N2-succinyl-L-ornithine:2-oxoglutarate 5-aminotransferase (EC 2.6.1.81), encoded by CSSP291_10235.
- succinate(2-) + L-glutamate <=> N-(3-carboxylatopropanoyl)-L-glutamate(3-) + H2O in the intracellular. N-succinyl-L-glutamate amidohydrolase (EC 3.5.1.96), encoded by CSSP291_10215.
- 2 H(+) + NADH(2-) + N-(3-carboxylatopropanoyl)-L-glutamate(3-) <=> N-succinyl-L-glutamic 5-semialdehyde(2-) + H2O + NAD(+) in the intracellular. N-succinyl-L-glutamate 5-semialdehyde:NAD+ oxidoreductase (EC 1.2.1.71), encoded by CSSP291_10225.
- 2 H2O + NAD(+) + 1-pyrroline-3-hydroxy-5-carboxylate <=> H(+) + NADH(2-) + 4-hydroxy-L-glutamate(1-) in the intracellular. L-1-Pyrroline-3-hydroxy-5-carboxylate:NAD+ oxidoreductase (EC 1.5.1.-, 1.5.1.12), encoded by CSSP291_10985.
- 2 H2O + NADP(+) + 1-pyrroline-3-hydroxy-5-carboxylate <=> H(+) + 4-hydroxy-L-glutamate(1-) + NADPH in the intracellular. L-1-Pyrroline-3-hydroxy-5-carboxylate:NADP+ oxidoreductase (EC 1.5.1.12), encoded by CSSP291_10985.
- H2O + L-4-hydroxyglutamate semialdehyde + NAD(+) <=> 2 H(+) + NADH(2-) + 4-hydroxy-L-glutamate(1-) in the intracellular. L-erythro-4-Hydroxyglutamate:NAD+ oxidoreductase (EC 1.5.1.12, 1.5.99.8), encoded by CSSP291_10985.
- H2O + L-glutamic 5-semialdehyde zwitterion + NAD(+) <=> 2 H(+) + NADH(2-) + L-glutamate in the intracellular. L-Glutamate 5-semialdehyde:NAD+ oxidoreductase (EC 1.5.1.12), encoded by CSSP291_10985.
- ATP + L-glutamate <=> L-gamma-glutamyl phosphate(2-) + ADP in the intracellular. ATP:L-glutamate 5-phosphotransferase (EC 2.7.2.11), encoded by CSSP291_14400.
- H(+) + L-gamma-glutamyl phosphate(2-) + NADPH <=> L-glutamic 5-semialdehyde zwitterion + NADP(+) + phosphate in the intracellular. L-glutamate-5-semialdehyde:NADP+ 5-oxidoreductase (phosphorylating) (EC 1.2.1.41), encoded by CSSP291_14395.
- 2 H(+) + (S)-1-pyrroline-5-carboxylate + NADPH <=> L-proline + NADP(+) in the intracellular. L-Proline:NADP+ 5-oxidoreductase (EC 1.5.1.2), encoded by CSSP291_13890 or CSSP291_10985.
- 2 H(+) + 4-(L-gamma-glutamylamino)butanoate + NADPH <=> gamma-glutamyl-gamma-aminobutyraldehyde + H2O + NADP(+) in the intracellular. R07418 (EC 1.2.1.-), encoded by CSSP291_09900.
- gamma-L-glutamylputrescinium(1+) + H2O + dioxygen <=> gamma-glutamyl-gamma-aminobutyraldehyde + NH4(+) + hydrogen peroxide in the intracellular. R07415 (EC 1.4.3.-), encoded by CSSP291_09905.
- H(+) + H(+) + NADH(2-) + 4-(L-gamma-glutamylamino)butanoate <=> gamma-glutamyl-gamma-aminobutyraldehyde + H2O + NAD(+) in the intracellular. R07417 (EC 1.2.1.-), encoded by CSSP291_09900.
- H2O + 4-ammoniobutanal + NAD(+) <=> 2 H(+) + NADH(2-) + 4-aminobutanoate in the intracellular. 4-aminobutanal:NAD+ 1-oxidoreductase (EC 1.2.1.-, 1.2.1.19, 1.2.1.3), encoded by CSSP291_09205.
- 4-(L-gamma-glutamylamino)butanoate + H2O <=> 4-aminobutanoate + L-glutamate in the intracellular. 4-(Glutamylamino)butanoate amidohydrolase (EC 3.5.1.94), encoded by CSSP291_09885.
- H(+) + gamma-L-glutamylputrescinium(1+) + ADP + phosphate <=> putrescine + ATP + L-glutamate in the intracellular. glutamate putrescine ligase (EC 6.3.1.11), encoded by CSSP291_09880.
- putrescine + 2-oxoglutarate <=> 4-ammoniobutanal + L-glutamate in the intracellular. putrescine:2-oxoglutarate aminotransferase (EC 2.6.1.29, 2.6.1.82), encoded by CSSP291_16210.
- hydrogen peroxide + propane-1,3-diamine + 4-ammoniobutanal <=> spermidine(3+) + H2O + dioxygen in the intracellular. spermidine:(acceptor) oxidoreductase (EC 1.5.3.14, 1.5.99.6), encoded by CSSP291_09175.
- 4 H2O + 2 L-citrulline zwitterion + 2 nitric oxide + 3 NADP(+) <=> H(+) + 4 dioxygen + 3 NADPH + 2 L-argininium(1+) in the intracellular. L-Arginine,NADPH:oxygen oxidoreductase (nitric-oxide-forming) (EC 1.14.13.165, 1.14.13.39), encoded by CSSP291_16135.
- L-argininium(1+) + fumarate(2-) <=> (N(omega)-L-arginino)succinate(1-) in the intracellular. 2-(Nomega-L-arginino)succinate arginine-lyase (fumarate-forming) (EC 4.3.2.1), encoded by CSSP291_17590.
- H(+) + diphosphate(3-) + AMP + (N(omega)-L-arginino)succinate(1-) <=> L-citrulline zwitterion + ATP + L-aspartate(1-) in the intracellular. L-Citrulline:L-aspartate ligase (AMP-forming) (EC 6.3.4.5), encoded by CSSP291_17595.
- H(+) + L-citrulline zwitterion + phosphate <=> L-ornithinium(1+) + carbamoyl phosphate(2-) in the intracellular. Carbamoyl-phosphate:L-ornithine carbamoyltransferase (EC 2.1.3.3), encoded by CSSP291_16125 or CSSP291_16145.
- H2O + N(2)-acetyl-L-ornithine zwitterion <=> L-ornithinium(1+) + acetate in the intracellular. N2-Acetyl-L-ornithine amidohydrolase (EC 3.5.1.14, 3.5.1.16), encoded by CSSP291_17610.
- H(+) + L-ornithinium(1+) <=> putrescine + CO(2) in the intracellular. L-ornithine carboxy-lyase (putrescine-forming) (EC 4.1.1.17), encoded by CSSP291_01415 or CSSP291_12515.
- 2 H(+) + carbamoyl phosphate(2-) + ADP <=> CO(2) + NH4(+) + ATP in the intracellular. ATP:carbamate phosphotransferase (EC 2.7.2.2), encoded by CSSP291_16140.
- H(+) + L-argininium(1+) <=> CO(2) + agmatinium(2+) in the intracellular. L-arginine carboxy-lyase (agmatine-forming) (EC 4.1.1.19), encoded by CSSP291_02070.
- H2O + agmatinium(2+) <=> urea + putrescine in the intracellular. Agmatine amidinohydrolase (EC 3.5.3.11), encoded by CSSP291_02075.
- putrescine + acetate <=> N-acetylputrescinium + H2O in the intracellular. N-Acetylputrescine acetylhydrolase (EC 3.5.1.62), encoded by CSSP291_08535.
- H(+) + urea-1-carboxylate + ADP + phosphate <=> urea + ATP + bicarbonate in the intracellular. Urea:carbon-dioxide ligase (ADP-forming) (EC 6.3.4.6), encoded by CSSP291_08615.
- 2 H(+) + N(2)-(3-carboxylatopropionyl)-L-arginine(1-) + 2 H2O <=> N(2)-succinyl-L-ornithinate(1-) + CO(2) + 2 NH4(+) in the intracellular. N2-succinyl-L-arginine iminohydrolase (decarboxylating) (EC 2.6.1.69, 3.5.3.23), encoded by CSSP291_10220.
- 3 H(+) + carbamoyl phosphate(2-) + 2 ADP + phosphate <=> CO(2) + NH4(+) + H2O + 2 ATP in the intracellular. Carbon-dioxide:ammonia ligase (ADP-forming,carbamate-phosphorylating) (EC 6.3.4.16), encoded by CSSP291_16140.
- H2O + L-argininium(1+) <=> NH4(+) + L-citrulline zwitterion in the intracellular. L-Arginine iminohydrolase (EC 3.5.3.15, 3.5.3.6), encoded by CSSP291_16135.
- H2O + N-acetyl-L-citrullinate <=> L-citrulline zwitterion + acetate in the intracellular. N-acetyl-L-citrulline amidohydrolase (EC 3.5.1.16, 3.5.1.-), encoded by CSSP291_17610.
- H2O + NAD(+) + L-glutamate <=> H(+) + NADH(2-) + NH4(+) + 2-oxoglutarate in the intracellular. L-glutamate:NAD+ oxidoreductase (deaminating) (EC 1.4.1.2, 1.4.1.3, 1.4.1.4), encoded by CSSP291_16740 or CSSP291_16745.
- H2O + NADP(+) + L-glutamate <=> H(+) + NH4(+) + 2-oxoglutarate + NADPH in the intracellular. L-Glutamate:NADP+ oxidoreductase (deaminating) (EC 1.4.1.13, 1.4.1.2, 1.4.1.3, 1.4.1.4), encoded by CSSP291_16740 or CSSP291_16745.
- L-ornithinium(1+) + N-acetyl-L-glutamate(2-) <=> N(2)-acetyl-L-ornithine zwitterion + L-glutamate in the intracellular. N2-Acetyl-L-ornithine:L-glutamate N-acetyltransferase (EC 2.3.1.35), encoded by CSSP291_17610.
- H(+) + CoA + N(2)-(3-carboxylatopropionyl)-L-arginine(1-) <=> L-argininium(1+) + succinyl-CoA(5-) in the intracellular. succinyl-CoA:L-arginine N2-succinyltransferase (EC 2.3.1.109), encoded by CSSP291_10230.
- ATP + N-acetyl-L-glutamate(2-) <=> N-acetyl-L-gamma-glutamyl phosphate(3-) + ADP in the intracellular. ATP:N-acetyl-L-glutamate 5-phosphotransferase (EC 2.7.2.8), encoded by CSSP291_17600.
- pyruvate + glyoxylate <=> D-4-hydroxy-2-oxoglutarate in the intracellular. D-4-Hydroxy-2-oxoglutarate glyoxylate-lyase (EC 4.1.1.3, 4.1.2.14, 4.1.3.16), encoded by CSSP291_06815.

Genes: CSSP291_16140, CSSP291_17595, CSSP291_17590, CSSP291_18755, CSSP291_08710, CSSP291_10985, CSSP291_14860, CSSP291_14865, CSSP291_16125, CSSP291_16145, CSSP291_02535, CSSP291_17600, CSSP291_17605, CSSP291_20150, CSSP291_17610, CSSP291_13890, CSSP291_06815, CSSP291_02070, CSSP291_02075, CSSP291_10230, CSSP291_10220, CSSP291_10235, CSSP291_10225, CSSP291_10215, CSSP291_01415, CSSP291_12515, CSSP291_14400, CSSP291_14395, CSSP291_09880, CSSP291_09905, CSSP291_09900, CSSP291_09885, CSSP291_16210, CSSP291_09205, CSSP291_08535, CSSP291_08615, CSSP291_16135, CSSP291_09175, CSSP291_16740, CSSP291_16745